Pathway: Metabolic pathways - Klebsiella variicola DX120E (part 5 of 11)
KEGG pathway kvd01100
Organism: Klebsiella variicola DX120E (Prokaryotes > Bacteria > Enterobacteria > Klebsiella)
Derived from the reference map by orthology, which does not show that the pathway is active here.

Ascorbate degradation, ascorbate => D-xylulose-5P (module M00550, complete in this genome)
4. L-Xylulose 5-phosphate <=> L-Ribulose 5-phosphate. L-Ribulose 5-phosphate <=> L-Xylulose 5-phosphate (R03244, EC 5.1.3.22). Catalysed by L-ribulose-5-phosphate 3-epimerase: KR75_07285, KR75_10465.
5. L-Ribulose 5-phosphate <=> D-Xylulose 5-phosphate (R05850, EC 5.1.3.4). Catalysed by L-ribulose-5-phosphate 4-epimerase: KR75_07290, KR75_10470, KR75_12085.

Galactonate degradation, De Ley-Doudoroff pathway, galactonate => glycerate-3P (module M00552, complete in this genome)
1. D-Galactonate <=> 2-Dehydro-3-deoxy-D-galactonate. D-Galactonate <=> 2-Dehydro-3-deoxy-D-galactonate + H2O (R03033, EC 4.2.1.6). Catalysed by galactonate dehydratase: KR75_24615.
2. 2-Dehydro-3-deoxy-D-galactonate <=> 2-Dehydro-3-deoxy-6-phospho-D-galactonate. ATP + 2-Dehydro-3-deoxy-D-galactonate <=> ADP + 2-Dehydro-3-deoxy-6-phospho-D-galactonate (R03387, EC 2.7.1.58). Catalysed by 2-dehydro-3-deoxygalactonokinase: KR75_24625.
3. 2-Dehydro-3-deoxy-6-phospho-D-galactonate <=> D-Glyceraldehyde 3-phosphate. 2-Dehydro-3-deoxy-6-phospho-D-galactonate <=> Pyruvate + D-Glyceraldehyde 3-phosphate (R01064, EC 4.1.2.21). Catalysed by 2-dehydro-3-deoxyphosphogalactonate aldolase: KR75_24620.
4. D-Glyceraldehyde 3-phosphate <=> 3-Phospho-D-glyceroyl phosphate. Reaction R01061 (KR75_18555, KR75_19880), as in step 6 of module M00001.
5. 3-Phospho-D-glyceroyl phosphate <=> 3-Phospho-D-glycerate. Reaction R01512 (KR75_04390), as in step 7 of module M00001.

Galacturonate degradation, bacteria, galacturonate => pyruvate + glyceraldehyde-3P (module M00631, complete in this genome)
1. D-Galacturonate <=> D-Tagaturonate (R01983, EC 5.3.1.12). Catalysed by glucuronate isomerase: KR75_05120.
2. D-Tagaturonate <=> D-Altronate. D-Altronate + NAD+ <=> D-Tagaturonate + NADH + H+ (R02555, EC 1.1.1.58). Catalysed by tagaturonate reductase: KR75_11530, KR75_20705.
3. D-Altronate <=> 2-Dehydro-3-deoxy-D-gluconate. D-Altronate <=> 2-Dehydro-3-deoxy-D-gluconate + H2O (R01540, EC 4.2.1.7). Catalysed by altronate hydrolase: KR75_05115.
4. 2-Dehydro-3-deoxy-D-gluconate <=> 2-Dehydro-3-deoxy-6-phospho-D-gluconate. Reaction R01541 (KR75_06940, KR75_07125), as in step 4 of module M00061.
5. 2-Dehydro-3-deoxy-6-phospho-D-gluconate <=> Pyruvate + D-Glyceraldehyde 3-phosphate. Reaction R05605 (KR75_25155), as in step 5 of module M00061.

Arginine succinyltransferase pathway, arginine => glutamate (module M00879, complete in this genome)
1. L-Arginine <=> N2-Succinyl-L-arginine. Succinyl-CoA + L-Arginine <=> CoA + N2-Succinyl-L-arginine (R00832, EC 2.3.1.109). Catalysed by arginine N-succinyltransferase: KR75_18685, KR75_19840.
2. N2-Succinyl-L-arginine <=> N2-Succinyl-L-ornithine. N2-Succinyl-L-arginine + 2 H2O <=> N2-Succinyl-L-ornithine + CO2 + 2 Ammonia (R04189, EC 3.5.3.23). Catalysed by succinylarginine dihydrolase: KR75_18695, KR75_19850.
3. N2-Succinyl-L-ornithine <=> N-Succinyl-L-glutamate 5-semialdehyde. N2-Succinyl-L-ornithine + 2-Oxoglutarate <=> N-Succinyl-L-glutamate 5-semialdehyde + L-Glutamate (R04217, EC 2.6.1.81). Catalysed by succinylornithine aminotransferase: KR75_18680, KR75_19835.
4. N-Succinyl-L-glutamate 5-semialdehyde <=> N-Succinyl-L-glutamate. N-Succinyl-L-glutamate 5-semialdehyde + NAD+ + H2O <=> N-Succinyl-L-glutamate + NADH + H+ (R05049, EC 1.2.1.71). Catalysed by succinylglutamic semialdehyde dehydrogenase: KR75_18690, KR75_19845.
5. N-Succinyl-L-glutamate <=> L-Glutamate. N-Succinyl-L-glutamate + H2O <=> L-Glutamate + Succinate (R00411, EC 3.5.1.96). Catalysed by succinylglutamate desuccinylase: KR75_18700, KR75_19855.

Molybdenum cofactor biosynthesis, GTP => molybdenum cofactor (module M00880, complete in this genome)
1. GTP <=> (8S)-3',8-Cyclo-7,8-dihydroguanosine 5'-triphosphate. GTP + S-Adenosyl-L-methionine + Reduced acceptor <=> (8S)-3',8-Cyclo-7,8-dihydroguanosine 5'-triphosphate + 5'-Deoxyadenosine + L-Methionine + Acceptor (R09394, EC 4.1.99.22). Catalysed by GTP 3',8-cyclase: moaA (KR75_15990).
2. (8S)-3',8-Cyclo-7,8-dihydroguanosine 5'-triphosphate <=> Precursor Z. (8S)-3',8-Cyclo-7,8-dihydroguanosine 5'-triphosphate + H2O <=> Precursor Z + Diphosphate (R11372, EC 4.6.1.17). Catalysed by cyclic pyranopterin monophosphate synthase: KR75_16000.
3. Precursor Z <=> Molybdopterin. Precursor Z + 2 Thiocarboxy-[sulfur-carrier protein] <=> Molybdopterin + 2 Sulfur-carrier protein (R09395, EC 2.8.1.12). Catalysed by molybdopterin synthase catalytic subunit: moaE (KR75_16010).
4. Molybdopterin <=> Adenylated molybdopterin. ATP + Molybdopterin <=> Diphosphate + Adenylated molybdopterin (R09726, EC 2.7.7.75). Catalysed by molybdopterin adenylyltransferase: KR75_15995; molybdopterin adenylyltransferase: KR75_11850.
5. Adenylated molybdopterin <=> Molybdoenzyme molybdenum cofactor. Adenylated molybdopterin + Molybdate <=> Molybdoenzyme molybdenum cofactor + AMP + H2O (R09735, EC 2.10.1.1). Catalysed by molybdopterin molybdotransferase: KR75_16260.

Pyrimidine degradation, uracil => 3-hydroxypropanoate (module M00939, complete in this genome)
1. Uracil <=> (Z)-3-Ureidoacrylate peracid. Uracil + Reduced FMN + Oxygen <=> (Z)-3-Ureidoacrylate peracid + FMN (R09936, EC 1.14.99.46). Catalysed by pyrimidine oxygenase: KR75_17360; flavin reductase: KR75_17335.
2. (Z)-3-Ureidoacrylate peracid <=> (Z)-3-Peroxyaminoacrylate. (Z)-3-Ureidoacrylate peracid + H2O <=> (Z)-3-Peroxyaminoacrylate + Carbamate (R09947, EC 3.5.1.110). Catalysed by ureidoacrylate peracid hydrolase: KR75_17355.
3. (Z)-3-Peroxyaminoacrylate <=> Aminoacrylate (R09982). Catalysed by aminoacrylate peracid reductase: KR75_17350.
4. Aminoacrylate <=> 3-Oxopropanoate. Aminoacrylate + H2O <=> 3-Oxopropanoate + Ammonia (R09983, EC 3.5.1.-). Catalysed by aminoacrylate hydrolase: KR75_17345.
5. 3-Oxopropanoate <=> 3-Hydroxypropanoate. 3-Hydroxypropanoate + NADP+ <=> 3-Oxopropanoate + NADPH + H+ (R09289, EC 1.1.1.-). Catalysed by 3-hydroxypropanoate dehydrogenase: KR75_17340; 3-hydroxy acid dehydrogenase / malonic semialdehyde reductase: KR75_20345.

Methionine degradation (module M00035, complete in this genome)
1. L-Methionine <=> S-Adenosyl-L-methionine. Reaction R00177 (KR75_04430), as in step 1 of module M00034.
2. S-Adenosyl-L-methionine <=> S-Adenosyl-L-homocysteine. S-Adenosyl-L-methionine + DNA cytosine <=> S-Adenosyl-L-homocysteine + 5-Methylcytosine in DNA (R04858, EC 2.1.1.37). Catalysed by DNA (cytosine-5)-methyltransferase 1: KR75_25495.
3. S-Adenosyl-L-homocysteine <=> L-Homocysteine. S-Adenosyl-L-homocysteine + H2O <=> Adenosine + L-Homocysteine (R00192, EC 3.13.2.1). Catalysed by adenosylhomocysteinase: KR75_26055.
4. L-Serine + L-Homocysteine <=> L-Cystathionine. L-Serine + L-Homocysteine <=> L-Cystathionine + H2O (R01290, EC 4.2.1.22). Catalysed by cystathionine beta-synthase: KR75_04595.

Adenine ribonucleotide biosynthesis, IMP => ADP,ATP (module M00049, complete in this genome)
1. IMP <=> N6-(1,2-Dicarboxyethyl)-AMP. GTP + IMP + L-Aspartate <=> GDP + Orthophosphate + N6-(1,2-Dicarboxyethyl)-AMP (R01135, EC 6.3.4.4). Catalysed by adenylosuccinate synthase: KR75_10395.
2. N6-(1,2-Dicarboxyethyl)-AMP <=> AMP. N6-(1,2-Dicarboxyethyl)-AMP <=> Fumarate + AMP (R01083, EC 4.3.2.2). Catalysed by adenylosuccinate lyase: KR75_17830, KR75_25815.
3. AMP <=> ADP. ATP + AMP <=> 2 ADP (R00127, EC 2.7.4.3). Catalysed by adenylate kinase: KR75_14110.
4. ADP <=> ATP. ATP + NDP <=> ADP + Nucleoside triphosphate (R00331, EC 2.7.4.6). Catalysed by nucleoside-diphosphate kinase: KR75_01780.

Polyamine biosynthesis, arginine => agmatine => putrescine => spermidine (module M00133, complete in this genome)
1. L-Arginine <=> Agmatine. L-Arginine <=> Agmatine + CO2 (R00566, EC 4.1.1.19). Catalysed by arginine decarboxylase: KR75_04420.
2. Agmatine <=> Putrescine. Agmatine + H2O <=> Putrescine + Urea (R01157, EC 3.5.3.11). Catalysed by agmatinase: KR75_04415.
3. New starting compound: S-Adenosyl-L-methionine <=> S-Adenosylmethioninamine. Reaction R00178 (KR75_12420), as in step 2 of module M00034.
4. S-Adenosylmethioninamine + Putrescine <=> Spermidine. Reaction R01920 (KR75_12425), as in step 3 of module M00034.

CMP-KDO biosynthesis, ribulose-5P => CMP-KDO (module M00063, complete in this genome)
1. D-Ribulose 5-phosphate <=> D-Arabinose 5-phosphate. D-Arabinose 5-phosphate <=> D-Ribulose 5-phosphate (R01530, EC 5.3.1.13). Catalysed by arabinose-5-phosphate isomerase: KR75_05575.
2. D-Arabinose 5-phosphate <=> 3-Deoxy-D-manno-octulosonate 8-phosphate. 3-Deoxy-D-manno-octulosonate 8-phosphate + Orthophosphate <=> Phosphoenolpyruvate + D-Arabinose 5-phosphate + H2O (R03254, EC 2.5.1.55). Catalysed by 2-dehydro-3-deoxyphosphooctonate aldolase (KDO 8-P synthase): KR75_24510.
3. 3-Deoxy-D-manno-octulosonate 8-phosphate <=> 3-Deoxy-D-manno-octulosonate. 3-Deoxy-D-manno-octulosonate 8-phosphate + H2O <=> 3-Deoxy-D-manno-octulosonate + Orthophosphate (R03350, EC 3.1.3.45). Catalysed by 3-deoxy-D-manno-octulosonate 8-phosphate phosphatase (KDO 8-P phosphatase): KR75_05580.
4. 3-Deoxy-D-manno-octulosonate <=> CMP-3-deoxy-D-manno-octulosonate. CTP + 3-Deoxy-D-manno-octulosonate <=> Diphosphate + CMP-3-deoxy-D-manno-octulosonate (R03351, EC 2.7.7.38). Catalysed by 3-deoxy-manno-octulosonate cytidylyltransferase (CMP-KDO synthetase): KR75_16880.

Histidine degradation, histidine => N-formiminoglutamate => glutamate (module M00045, complete in this genome)
1. L-Histidine <=> Urocanate. L-Histidine <=> Urocanate + Ammonia (R01168, EC 4.3.1.3). Catalysed by histidine ammonia-lyase: KR75_15915, KR75_19040.
2. Urocanate <=> 4-Imidazolone-5-propanoate. 4-Imidazolone-5-propanoate <=> Urocanate + H2O (R02914, EC 4.2.1.49). Catalysed by urocanate hydratase: KR75_15910.
3. 4-Imidazolone-5-propanoate <=> N-Formimino-L-glutamate. 4-Imidazolone-5-propanoate + H2O <=> N-Formimino-L-glutamate (R02288, EC 3.5.2.7). Catalysed by imidazolonepropionase: KR75_15895.
4. N-Formimino-L-glutamate <=> N-Formyl-L-glutamate. Reaction R02286. No gene is listed for this step.
5. N-Formyl-L-glutamate <=> L-Glutamate. Reaction R00525. No gene is listed for this step.
  Alternative to steps 4-5: N-Formimino-L-glutamate <=> L-Glutamate. N-Formimino-L-glutamate + H2O <=> L-Glutamate + Formamide (R02285, EC 3.5.3.8). Catalysed by formiminoglutamase: KR75_15900.

Assimilatory sulfate reduction, sulfate => H2S (module M00176, complete in this genome)
1. Sulfate <=> Adenylyl sulfate. ATP + Sulfate <=> Diphosphate + Adenylyl sulfate (R00529, EC 2.7.7.4). Catalysed by sulfate adenylyltransferase subunit 1: KR75_03195; sulfate adenylyltransferase subunit 2: KR75_03200.
2. Adenylyl sulfate <=> 3'-Phosphoadenylyl sulfate. ATP + Adenylyl sulfate <=> ADP + 3'-Phosphoadenylyl sulfate (R00509, EC 2.7.1.25). Catalysed by adenylylsulfate kinase: KR75_03190.
3. 3'-Phosphoadenylyl sulfate <=> Sulfite. Thioredoxin + 3'-Phosphoadenylyl sulfate <=> Thioredoxin disulfide + Sulfite + Adenosine 3',5'-bisphosphate (R02021, EC 1.8.4.8). Catalysed by phosphoadenosine phosphosulfate reductase: KR75_03215.
4. Sulfite <=> Hydrogen sulfide. Hydrogen sulfide + 3 NADP+ + 3 H2O <=> Sulfite + 3 NADPH + 3 H+ (R00858, EC 1.8.1.2). Catalysed by sulfite reductase (NADPH) flavoprotein alpha-component: KR75_03225; sulfite reductase (NADPH) hemoprotein beta-component: KR75_03220, KR75_13155.

Glycine cleavage system (module M00621, complete in this genome)
1. Glycine + Lipoylprotein <=> [Protein]-S8-aminomethyldihydrolipoyllysine + CO2 (R03425, EC 1.4.4.2). Catalysed by glycine cleavage system P protein (glycine dehydrogenase): KR75_04310.
2. [Protein]-S8-aminomethyldihydrolipoyllysine + Tetrahydrofolate <=> Dihydrolipoylprotein + 5,10-Methylenetetrahydrofolate + Ammonia (R04125, EC 2.1.2.10). Catalysed by glycine cleavage system T protein (aminomethyltransferase): gcvT (KR75_04320).
3. Dihydrolipoylprotein <=> Lipoylprotein. Dihydrolipoylprotein + NAD+ <=> Lipoylprotein + NADH + H+ (R03815, EC 1.8.1.4). Catalysed by dihydrolipoyl dehydrogenase: KR75_12390, KR75_13125.
4. From the substrate of step 2: Glycine + Tetrahydrofolate <=> Ammonia + 5,10-Methylenetetrahydrofolate. Glycine + Tetrahydrofolate + NAD+ <=> 5,10-Methylenetetrahydrofolate + Ammonia + CO2 + NADH + H+ (R01221, EC 1.4.1.27). Catalysed by glycine cleavage system P protein (glycine dehydrogenase): KR75_04310; dihydrolipoyl dehydrogenase: KR75_12390, KR75_13125; glycine cleavage system T protein (aminomethyltransferase): gcvT; glycine cleavage system H protein: KR75_04315.

Galactose degradation, Leloir pathway, galactose => alpha-D-glucose-1P (module M00632, complete in this genome)
1. D-Galactose <=> alpha-D-Galactose (R10619, EC 5.1.3.3). Catalysed by aldose 1-epimerase: KR75_15750.
2. alpha-D-Galactose <=> alpha-D-Galactose 1-phosphate. ATP + alpha-D-Galactose <=> ADP + alpha-D-Galactose 1-phosphate (R01092, EC 2.7.1.6). Catalysed by galactokinase: KR75_15755.
3. alpha-D-Galactose 1-phosphate + UDP-glucose <=> UDP-alpha-D-galactose + D-Glucose 1-phosphate. UDP-glucose + alpha-D-Galactose 1-phosphate <=> D-Glucose 1-phosphate + UDP-alpha-D-galactose (R00955, EC 2.7.7.12). Catalysed by UDPglucose--hexose-1-phosphate uridylyltransferase: KR75_15760.
4. UDP-alpha-D-galactose <=> UDP-glucose. UDP-glucose <=> UDP-alpha-D-galactose (R00291, EC 5.1.3.2). Catalysed by UDP-glucose 4-epimerase: KR75_15765.

Catechol ortho-cleavage, catechol => 3-oxoadipate (module M00568, complete in this genome)
1. Catechol <=> cis,cis-Muconate. Catechol + Oxygen <=> cis,cis-Muconate (R00817, EC 1.13.11.1). Catalysed by catechol 1,2-dioxygenase: KR75_22165.
2. cis,cis-Muconate <=> (S)-5-Oxo-2,5-dihydrofuran-2-acetate (R06989, EC 5.5.1.1). Catalysed by muconate cycloisomerase: KR75_22175.
3. (S)-5-Oxo-2,5-dihydrofuran-2-acetate <=> 2-Oxo-2,3-dihydrofuran-5-acetate (R06990, EC 5.3.3.4). Catalysed by muconolactone D-isomerase: KR75_22170.
4. 2-Oxo-2,3-dihydrofuran-5-acetate <=> 3-Oxoadipate. 2-Oxo-2,3-dihydrofuran-5-acetate + H2O <=> 3-Oxoadipate (R02991, EC 3.1.1.24). Catalysed by 3-oxoadipate enol-lactonase: KR75_20090.

Leucine biosynthesis, 2-oxoisovalerate => 2-oxoisocaproate (module M00432, complete in this genome)
1. 3-Methyl-2-oxobutanoic acid + Acetyl-CoA <=> alpha-Isopropylmalate. alpha-Isopropylmalate + CoA <=> Acetyl-CoA + 3-Methyl-2-oxobutanoic acid + H2O (R01213, EC 2.3.3.13). Catalysed by 2-isopropylmalate synthase: KR75_02675, KR75_12185.
2. alpha-Isopropylmalate => (2R,3S)-3-Isopropylmalate. alpha-Isopropylmalate <=> 2-Isopropylmaleate + H2O (R03968, EC 4.2.1.33). Catalysed by 3-isopropylmalate/(R)-2-methylmalate dehydratase large subunit: KR75_12175; 3-isopropylmalate/(R)-2-methylmalate dehydratase small subunit: KR75_12170. Then: (2R,3S)-3-Isopropylmalate <=> 2-Isopropylmaleate + H2O (R04001, EC 4.2.1.33). Catalysed by 3-isopropylmalate/(R)-2-methylmalate dehydratase large subunit: KR75_12175; 3-isopropylmalate/(R)-2-methylmalate dehydratase small subunit: KR75_12170.
3. (2R,3S)-3-Isopropylmalate <=> 4-Methyl-2-oxopentanoate. (2R,3S)-3-Isopropylmalate + NAD+ <=> (2S)-2-Isopropyl-3-oxosuccinate + NADH + H+ (R04426, EC 1.1.1.85). Catalysed by 3-isopropylmalate dehydrogenase: KR75_12180. Then: 4-Methyl-2-oxopentanoate + CO2 <=> (2S)-2-Isopropyl-3-oxosuccinate (R01652). Non-enzymatic.

Fatty acid biosynthesis, initiation (module M00082, complete in this genome)
1. Acetyl-CoA <=> Malonyl-CoA. ATP + Acetyl-CoA + HCO3- <=> ADP + Orthophosphate + Malonyl-CoA (R00742, EC 6.4.1.2). Catalysed by acetyl-CoA carboxylase, biotin carboxylase subunit: KR75_05870; acetyl-CoA carboxylase carboxyl transferase subunit alpha: KR75_12785; acetyl-CoA carboxylase carboxyl transferase subunit beta: KR75_01050; acetyl-CoA carboxylase biotin carboxyl carrier protein: KR75_05865.
2. Malonyl-CoA <=> Malonyl-[acyl-carrier protein]. Malonyl-CoA + Acyl-carrier protein <=> CoA + Malonyl-[acyl-carrier protein] (R01626, EC 2.3.1.39). Catalysed by [acyl-carrier-protein] S-malonyltransferase: KR75_17625.
3. From the substrate of step 1: Acetyl-CoA <=> Acetyl-[acyl-carrier protein]. Reaction R01624. No gene is listed for this step.
4. Acetyl-[acyl-carrier protein] + Malonyl-[acyl-carrier protein] <=> Acetoacetyl-[acp]. Reaction R04355 (KR75_01110, KR75_17640, KR75_21610), as in step 1 of module M00083.
  Alternative to steps 3-4: Acetyl-CoA + Malonyl-[acyl-carrier protein] <=> Acetoacetyl-[acp]. Acetyl-CoA + Malonyl-[acyl-carrier protein] <=> Acetoacetyl-[acp] + CoA + CO2 (R10707, EC 2.3.1.180). Catalysed by 3-oxoacyl-[acyl-carrier-protein] synthase III: KR75_17620.

Pyruvate oxidation, pyruvate => acetyl-CoA (module M00307, complete in this genome)
1. Pyruvate + Thiamin diphosphate => 2-(alpha-Hydroxyethyl)thiamine diphosphate. Pyruvate + Thiamin diphosphate <=> 2-(alpha-Hydroxyethyl)thiamine diphosphate + CO2 (R00014, EC 1.2.4.1, 2.2.1.6). Catalysed by pyruvate dehydrogenase E1 component: KR75_12380; acetolactate synthase I/II/III large subunit: KR75_03050, KR75_07965, KR75_08865, KR75_12195, KR75_23175; acetolactate synthase I/III small subunit: KR75_07960, KR75_12200; acetolactate synthase II small subunit: ilvM.
2. 2-(alpha-Hydroxyethyl)thiamine diphosphate + Enzyme N6-(lipoyl)lysine <=> [Dihydrolipoyllysine-residue acetyltransferase] S-acetyldihydrolipoyllysine + Thiamin diphosphate (R03270, EC 1.2.4.1). Catalysed by pyruvate dehydrogenase E1 component: KR75_12380.
3. [Dihydrolipoyllysine-residue acetyltransferase] S-acetyldihydrolipoyllysine => Acetyl-CoA + Enzyme N6-(dihydrolipoyl)lysine. Acetyl-CoA + Enzyme N6-(dihydrolipoyl)lysine <=> CoA + [Dihydrolipoyllysine-residue acetyltransferase] S-acetyldihydrolipoyllysine (R02569, EC 2.3.1.12). Catalysed by pyruvate dehydrogenase E2 component (dihydrolipoyllysine-residue acetyltransferase): aceF (KR75_12385), KR75_13130.
  Alternative to steps 1-3: Pyruvate <=> Acetyl-CoA. Pyruvate + CoA + NAD+ <=> Acetyl-CoA + CO2 + NADH + H+ (R00209, EC 1.2.1.104). Catalysed by pyruvate dehydrogenase E1 component: KR75_12380; dihydrolipoyl dehydrogenase: KR75_12390, KR75_13125; pyruvate dehydrogenase E2 component (dihydrolipoyllysine-residue acetyltransferase): aceF, KR75_13130. Alternatively: 2 Reduced ferredoxin + Acetyl-CoA + CO2 + 2 H+ <=> 2 Oxidized ferredoxin + Pyruvate + CoA (R01196, EC 1.2.7.1). Catalysed by pyruvate-ferredoxin/flavodoxin oxidoreductase: KR75_19550, KR75_26115. Alternatively: Pyruvate + CoA + Oxidized flavodoxin <=> Acetyl-CoA + CO2 + Reduced flavodoxin (R10866, EC 1.2.8.1). Catalysed by pyruvate-ferredoxin/flavodoxin oxidoreductase: KR75_19550, KR75_26115.
4. Enzyme N6-(dihydrolipoyl)lysine <=> Enzyme N6-(lipoyl)lysine. Reaction R07618 (KR75_12390, KR75_13125), as in step 6 of module M00009.

dTDP-L-Rha biosynthesis, Glc-1P => dTDP-L-Rha (module M00793, complete in this genome)
1. D-Glucose 1-phosphate <=> dTDP-glucose. dTTP + D-Glucose 1-phosphate <=> Diphosphate + dTDP-glucose (R02328, EC 2.7.7.24). Catalysed by glucose-1-phosphate thymidylyltransferase: KR75_08975, KR75_26330.
2. dTDP-glucose <=> dTDP-4-oxo-6-deoxy-D-glucose. dTDP-glucose <=> dTDP-4-oxo-6-deoxy-D-glucose + H2O (R06513, EC 4.2.1.46). Catalysed by dTDP-glucose 4,6-dehydratase: KR75_08970, KR75_26335.
3. dTDP-4-oxo-6-deoxy-D-glucose <=> dTDP-4-dehydro-beta-L-rhamnose (R06514, EC 5.1.3.13). Catalysed by dTDP-4-dehydrorhamnose 3,5-epimerase: KR75_26320.
4. dTDP-4-dehydro-beta-L-rhamnose <=> dTDP-L-rhamnose. dTDP-L-rhamnose + NADP+ <=> dTDP-4-dehydro-beta-L-rhamnose + NADPH + H+ (R02777, EC 1.1.1.133). Catalysed by dTDP-4-dehydrorhamnose reductase: KR75_26325.

Glycogen biosynthesis, glucose-1P => glycogen/starch (module M00854, complete in this genome)
1. D-Glucose 1-phosphate <=> UDP-glucose. UTP + D-Glucose 1-phosphate <=> Diphosphate + UDP-glucose (R00289, EC 2.7.7.9). Catalysed by UTP--glucose-1-phosphate uridylyltransferase: KR75_00035, KR75_24370.
2. UDP-glucose <=> Amylose. Reaction R00292. No gene is listed for this step.
3. From the substrate of step 1: D-Glucose 1-phosphate <=> ADP-glucose. ATP + D-Glucose 1-phosphate <=> Diphosphate + ADP-glucose (R00948, EC 2.7.7.27). Catalysed by glucose-1-phosphate adenylyltransferase: KR75_06540.
4. ADP-glucose <=> Amylose. ADP-glucose + Amylose <=> ADP + Amylose (R02421, EC 2.4.1.21). Catalysed by starch synthase: KR75_06535.
5. Amylose <=> Starch (R02110, EC 2.4.1.18). Catalysed by 1,4-alpha-glucan branching enzyme: KR75_06550.

Lipoic acid biosynthesis, plants and bacteria, octanoyl-ACP => dihydrolipoyl-E2/H (module M00881, complete in this genome)
1. Octanoyl-[acp] <=> [Lipoyl-carrier protein E2]-N6-octanoyl-L-lysine. Octanoyl-[acp] + Lipoyl-carrier protein E2 <=> [Lipoyl-carrier protein E2]-N6-octanoyl-L-lysine + Acyl-carrier protein (R12427, EC 2.3.1.181). Catalysed by lipoyl(octanoyl) transferase: KR75_15250.
2. [Lipoyl-carrier protein E2]-N6-octanoyl-L-lysine <=> Enzyme N6-(dihydrolipoyl)lysine. [Lipoyl-carrier protein E2]-N6-octanoyl-L-lysine + [Fe-S] cluster scaffold protein carrying a [4Fe-4S]2+ cluster + 2 S-Adenosyl-L-methionine + 2 Reduced [2Fe-2S] ferredoxin + 8 H+ <=> Enzyme N6-(dihydrolipoyl)lysine + [Fe-S] cluster scaffold protein + 2 Hydrogen sulfide + 4 Fe2+ + 2 L-Methionine + 2 5'-Deoxyadenosine + 2 Oxidized [2Fe-2S] ferredoxin (R12423, EC 2.8.1.8). Catalysed by lipoyl synthase: KR75_15240.
3. From the substrate of step 1: Octanoyl-[acp] <=> [Glycine cleavage system H]-N6-octanoyl-L-lysine. Octanoyl-[acp] + Glycine cleavage system H <=> [Glycine cleavage system H]-N6-octanoyl-L-lysine + Acyl-carrier protein (R12428, EC 2.3.1.181). Catalysed by lipoyl(octanoyl) transferase: KR75_15250.
4. [Glycine cleavage system H]-N6-octanoyl-L-lysine <=> Dihydrolipoylprotein. [Glycine cleavage system H]-N6-octanoyl-L-lysine + [Fe-S] cluster scaffold protein carrying a [4Fe-4S]2+ cluster + 2 S-Adenosyl-L-methionine + 2 Reduced [2Fe-2S] ferredoxin + 8 H+ <=> Dihydrolipoylprotein + [Fe-S] cluster scaffold protein + 2 Hydrogen sulfide + 4 Fe2+ + 2 L-Methionine + 2 5'-Deoxyadenosine + 2 Oxidized [2Fe-2S] ferredoxin (R12424, EC 2.8.1.8). Catalysed by lipoyl synthase: KR75_15240.

Hydroxyproline degradation, trans-4-hydroxy-L-proline => 2-oxoglutarate (module M00948, complete in this genome)
1. Hydroxyproline <=> cis-4-Hydroxy-D-proline (R03296, EC 5.1.1.8). Catalysed by 4-hydroxyproline epimerase: KR75_11475.
2. cis-4-Hydroxy-D-proline <=> 1-Pyrroline-4-hydroxy-2-carboxylate. cis-4-Hydroxy-D-proline + Acceptor <=> 1-Pyrroline-4-hydroxy-2-carboxylate + Reduced acceptor (R11428, EC 1.5.99.-). Catalysed by D-hydroxyproline dehydrogenase subunit beta: KR75_11470; D-hydroxyproline dehydrogenase subunit alpha: KR75_11460; D-hydroxyproline dehydrogenase subunit gamma: KR75_11465.
3. 1-Pyrroline-4-hydroxy-2-carboxylate <=> 2,5-Dioxopentanoate. 1-Pyrroline-4-hydroxy-2-carboxylate + H2O <=> 2,5-Dioxopentanoate + Ammonia (R02280, EC 3.5.4.22). Catalysed by 1-pyrroline-4-hydroxy-2-carboxylate deaminase: KR75_11485.
4. 2,5-Dioxopentanoate <=> 2-Oxoglutarate. 2,5-Dioxopentanoate + NADP+ + H2O <=> 2-Oxoglutarate + NADPH + H+ (R00264, EC 1.2.1.26). Catalysed by 2,5-dioxopentanoate dehydrogenase: KR75_11490.

Thiamine salvage pathway, HMP/HET => TMP (module M00899, complete in this genome)
1. 5-(2-Hydroxyethyl)-4-methylthiazole <=> 4-Methyl-5-(2-phosphooxyethyl)thiazole. ATP + 5-(2-Hydroxyethyl)-4-methylthiazole <=> ADP + 4-Methyl-5-(2-phosphooxyethyl)thiazole (R04448, EC 2.7.1.50). Catalysed by hydroxyethylthiazole kinase: KR75_00200.
2. New starting compound: 4-Amino-5-hydroxymethyl-2-methylpyrimidine <=> 4-Amino-2-methyl-5-(phosphooxymethyl)pyrimidine. ATP + 4-Amino-5-hydroxymethyl-2-methylpyrimidine <=> ADP + 4-Amino-2-methyl-5-(phosphooxymethyl)pyrimidine (R03471, EC 2.7.1.49). Catalysed by hydroxymethylpyrimidine/phosphomethylpyrimidine kinase: KR75_00195.
3. 4-Amino-2-methyl-5-(phosphooxymethyl)pyrimidine <=> 4-Amino-5-hydroxymethyl-2-methylpyrimidine diphosphate. Reaction R04509 (KR75_00195), as in step 7 of module M00127.
4. 4-Amino-5-hydroxymethyl-2-methylpyrimidine diphosphate + 4-Methyl-5-(2-phosphooxyethyl)thiazole <=> Thiamin monophosphate. 4-Amino-5-hydroxymethyl-2-methylpyrimidine diphosphate + 4-Methyl-5-(2-phosphooxyethyl)thiazole <=> Diphosphate + Thiamin monophosphate (R03223, EC 2.5.1.3). Catalysed by thiamine-phosphate pyrophosphorylase: KR75_09405.

dTDP-D-Fuc4NAc biosynthesis, Glc-1P => dTDP-D-Fuc4NAc (module M01025, complete in this genome)
1. D-Glucose 1-phosphate <=> dTDP-glucose. Reaction R02328 (KR75_08975, KR75_26330), as in step 1 of module M00793.
2. dTDP-glucose <=> dTDP-4-oxo-6-deoxy-D-glucose. Reaction R06513 (KR75_08970, KR75_26335), as in step 2 of module M00793.
3. dTDP-4-oxo-6-deoxy-D-glucose <=> dTDP-4-amino-4,6-dideoxy-D-galactose. dTDP-4-amino-4,6-dideoxy-D-galactose + 2-Oxoglutarate <=> dTDP-4-oxo-6-deoxy-D-glucose + L-Glutamate (R04438, EC 2.6.1.59). Catalysed by dTDP-4-amino-4,6-dideoxygalactose transaminase: KR75_08985.
4. dTDP-4-amino-4,6-dideoxy-D-galactose <=> dTDP-4-acetamido-4,6-dideoxy-alpha-D-galactose. Acetyl-CoA + dTDP-4-amino-4,6-dideoxy-D-galactose <=> CoA + dTDP-4-acetamido-4,6-dideoxy-alpha-D-galactose (R10142, EC 2.3.1.210). Catalysed by dTDP-4-amino-4,6-dideoxy-D-galactose acyltransferase: KR75_08980.

Serine biosynthesis, glycerate-3P => serine (module M00020, complete in this genome)
1. 3-Phospho-D-glycerate <=> 3-Phosphonooxypyruvate. 3-Phospho-D-glycerate + NAD+ <=> 3-Phosphonooxypyruvate + NADH + H+ (R01513, EC 1.1.1.95). Catalysed by D-3-phosphoglycerate dehydrogenase / 2-oxoglutarate reductase: KR75_02835, KR75_04355, KR75_15110, KR75_20635.
2. 3-Phosphonooxypyruvate <=> O-Phospho-L-serine. O-Phospho-L-serine + 2-Oxoglutarate <=> 3-Phosphonooxypyruvate + L-Glutamate (R04173, EC 2.6.1.52). Catalysed by phosphoserine aminotransferase: KR75_16830.
3. O-Phospho-L-serine <=> L-Serine. O-Phospho-L-serine + H2O <=> L-Serine + Orthophosphate (R00582, EC 3.1.3.3). Catalysed by phosphoserine phosphatase: KR75_11740.

Phenylalanine biosynthesis, chorismate => phenylpyruvate => phenylalanine (module M00024, complete in this genome)
1. Chorismate <=> Prephenate (R01715, EC 5.4.99.5). Catalysed by chorismate mutase / prephenate dehydrogenase: tyrA (KR75_02140).
2. Prephenate <=> Phenylpyruvate. Prephenate <=> Phenylpyruvate + H2O + CO2 (R01373, EC 4.2.1.51, 4.2.1.91). Catalysed by cyclohexadienyl dehydratase: KR75_02500.
3. Phenylpyruvate <=> L-Phenylalanine. L-Phenylalanine + 2-Oxoglutarate <=> Phenylpyruvate + L-Glutamate (R00694, EC 2.6.1.1, 2.6.1.57, 2.6.1.9). Catalysed by aspartate aminotransferase: KR75_18330, KR75_25800; aspartate aminotransferase: KR75_16930; histidinol-phosphate aminotransferase: KR75_26240; aromatic-amino-acid transaminase: KR75_09725, KR75_19480.

Tyrosine biosynthesis, chorismate => HPP => tyrosine (module M00025, complete in this genome)
1. Chorismate <=> Prephenate. Reaction R01715 (tyrA), as in step 1 of module M00024.
2. Prephenate <=> 3-(4-Hydroxyphenyl)pyruvate. Prephenate + NAD+ <=> 3-(4-Hydroxyphenyl)pyruvate + CO2 + NADH + H+ (R01728, EC 1.3.1.12). Catalysed by chorismate mutase / prephenate dehydrogenase: tyrA.
3. 3-(4-Hydroxyphenyl)pyruvate <=> L-Tyrosine. L-Tyrosine + 2-Oxoglutarate <=> 3-(4-Hydroxyphenyl)pyruvate + L-Glutamate (R00734, EC 2.6.1.1, 2.6.1.57, 2.6.1.9). Catalysed by aspartate aminotransferase: KR75_18330, KR75_25800; aspartate aminotransferase: KR75_16930; histidinol-phosphate aminotransferase: KR75_26240; aromatic-amino-acid transaminase: KR75_09725, KR75_19480.

Proline biosynthesis, glutamate => proline (module M00015, complete in this genome)
1. L-Glutamate <=> L-Glutamyl 5-phosphate. ATP + L-Glutamate <=> ADP + L-Glutamyl 5-phosphate (R00239, EC 2.7.2.11). Catalysed by glutamate 5-kinase: KR75_13205.
2. L-Glutamyl 5-phosphate <=> L-Glutamate 5-semialdehyde. L-Glutamate 5-semialdehyde + Orthophosphate + NADP+ <=> L-Glutamyl 5-phosphate + NADPH + H+ (R03313, EC 1.2.1.41). Catalysed by glutamate-5-semialdehyde dehydrogenase: KR75_13200.
3. L-Glutamate 5-semialdehyde <=> (S)-1-Pyrroline-5-carboxylate. L-Glutamate 5-semialdehyde <=> (S)-1-Pyrroline-5-carboxylate + H2O (R03314). Non-enzymatic.
4. (S)-1-Pyrroline-5-carboxylate <=> L-Proline. L-Proline + NADP+ <=> (S)-1-Pyrroline-5-carboxylate + NADPH + H+ (R01251, EC 1.5.1.2). Catalysed by pyrroline-5-carboxylate reductase: KR75_00610, KR75_13465.

Betaine biosynthesis, choline => betaine (module M00555, complete in this genome)
1. Choline <=> Betaine aldehyde. Choline + Acceptor <=> Betaine aldehyde + Reduced acceptor (R01025, EC 1.1.99.1). Catalysed by choline dehydrogenase: KR75_14830.
2. Betaine aldehyde <=> Betaine. Betaine aldehyde + NAD+ + H2O <=> Betaine + NADH + 2 H+ (R02565, EC 1.2.1.8). Catalysed by betaine-aldehyde dehydrogenase: KR75_14835. Alternatively: Betaine aldehyde + NADP+ + H2O <=> Betaine + NADPH + 2 H+ (R02566, EC 1.2.1.8). Catalysed by betaine-aldehyde dehydrogenase: KR75_14835.

Assimilatory nitrate reduction, nitrate => ammonia (module M00531, complete in this genome)
1. Nitrate <=> Nitrite. Nitrite + Acceptor + H2O <=> Nitrate + Reduced acceptor (R00798, EC 1.7.99.-). Catalysed by nitrate reductase / nitrite oxidoreductase, alpha subunit: KR75_24430; nitrate reductase / nitrite oxidoreductase, beta subunit: KR75_24425; assimilatory nitrate reductase catalytic subunit: KR75_24455; nitrate reductase gamma subunit: KR75_24415.
2. Nitrite <=> Ammonia. Ammonia + 3 NAD+ + 2 H2O <=> Nitrite + 3 NADH + 3 H+ (R00787, EC 1.7.1.15, 1.7.1.4). Catalysed by nitrite reductase [NAD(P)H]: KR75_24460; nitrite reductase (NADH) large subunit: KR75_06310; nitrite reductase (NADH) small subunit: nirD (KR75_06315). Alternatively: Ammonia + 3 NADP+ + 2 H2O <=> Nitrite + 3 NADPH + 3 H+ (R00789, EC 1.7.1.4). Catalysed by nitrite reductase [NAD(P)H]: KR75_24460.

Phosphatidylethanolamine (PE) biosynthesis, PA => PS => PE (module M00093, complete in this genome)
1. Phosphatidate <=> CDP-diacylglycerol. CTP + Phosphatidate <=> Diphosphate + CDP-diacylglycerol (R01799, EC 2.7.7.41). Catalysed by phosphatidate cytidylyltransferase: cdsA (KR75_12735).
2. CDP-diacylglycerol <=> Phosphatidylserine. CDP-diacylglycerol + L-Serine <=> CMP + Phosphatidylserine (R01800, EC 2.7.8.8). Catalysed by CDP-diacylglycerol---serine O-phosphatidyltransferase: pssA (KR75_02060).
3. Phosphatidylserine <=> Phosphatidylethanolamine. Phosphatidylserine <=> Phosphatidylethanolamine + CO2 (R02055, EC 4.1.1.65). Catalysed by phosphatidylserine decarboxylase: KR75_10300.

Arginine biosynthesis, ornithine => arginine (module M00844, complete in this genome)
1. Carbamoyl phosphate + L-Ornithine <=> L-Citrulline. Carbamoyl phosphate + L-Ornithine <=> Orthophosphate + L-Citrulline (R01398, EC 2.1.3.3). Catalysed by ornithine carbamoyltransferase: KR75_10800.
